Pentose phosphate pathway in Chlamydia pneumoniae
Subsystem of 83558.19 (emmamglass/Bacterial_Pathogens_GENRE_Database), a genome-scale metabolic model of Chlamydia pneumoniae. It holds 10 reactions and 10 genes.
The model file names no subsystems; reactions are grouped by the subsystem or pathway that their identifiers have in BiGG, VMH, KEGG or MetaCyc, so a group may be only a fragment of its pathway.
Gene identifiers with a prefix, such as cpn:CPn0141, appear to be sequence matches in KEGG and can belong to other species.

1. 5-phosphoribose isomerase, EC 5.3.1.6
   ribose-5-phosphate <-> D-Ribulose5-phosphate  (cytosol)
   Genes: cpn:CPn0141 or pcay:FRD00_24375

2. Phosphogluconate Dehydrogenase (Decarboxylating), EC 1.1.1.351, 1.1.1.44
   6-Phospho-D-gluconate + NADP <-> D-Ribulose5-phosphate + NADPH + CO2  (cytosol)
   Genes: cpn:CPn0360

3. Erythrose-4-Phosphate Epimerase, EC 5.1.3.1
   D-Ribulose5-phosphate <-> D-Xylulose5-phosphate  (cytosol)
   Genes: cpn:CPn0185

4. Transketolase, EC 2.2.1.1
   D-Xylulose5-phosphate + alpha-D-Ribose 5-phosphate <-> Glyceraldehyde3-phosphate + Sedoheptulose7-phosphate  (cytosol)
   Genes: cpn:CPn0893

5. D-Fructose 6-phosphate:D-glyceraldehyde-3-phosphate glycolaldehyde transferase, EC 2.2.1.1
   D-Xylulose5-phosphate + D-Erythrose4-phosphate <-> 6-O-phosphonato-beta-D-fructofuranose + Glyceraldehyde3-phosphate  (cytosol)
   Genes: cpn:CPn0893

6. Transaldolase, EC 2.2.1.2
   Glyceraldehyde3-phosphate + Sedoheptulose7-phosphate <-> D-fructose-6-phosphate + D-Erythrose4-phosphate  (cytosol)
   Genes: cpn:CPn0083

7. D-Glucono-1,5-lactone lactonohydrolase, EC 3.1.1.17
   Gluconolactone + H2O <-> GLCN + H+  (cytosol)
   Genes: psl:Psta_4204

8. Phosphoglucomutase, EC 5.4.2.2, 5.4.2.7
   Ribose 1-phosphate <-> alpha-D-Ribose 5-phosphate  (cytosol)
   Genes: salx:SALLE_v1c03860

9. 6-phosphoglucose dehydrogenase, EC 1.1.1.49
   beta-D-Glucose 6-phosphate + NADP <-> 6-phospho-D-glucono-1-5-lactone + NADPH + H+  (cytosol)
   Genes: cpn:CPn0238

10. 6-Phosphogluconolactonase, EC 3.1.1.31
   H2O + 6-phospho-D-glucono-1-5-lactone <-> H+ + 6-Phospho-D-gluconate  (cytosol)
   Genes: cpa:CP_0523